One subsystem of iSynCJ816_notyet (hongzhonglu/AlphaGEM), a genome-scale metabolic model of an organism or community that the file does not name: 21 reactions and 22 genes.
The model file names no subsystems; reactions are grouped by the subsystem or pathway that their identifiers have in BiGG, VMH, KEGG or MetaCyc, so a group may be only a fragment of its pathway.

1. Orotate phosphoribosyltransferase, EC 2.4.2.10
   Orotidine 5'-phosphate + Diphosphate ⇌ Orotate C5H3N2O4 + 5-Phospho-alpha-D-ribose 1-diphosphate  (cytosol)
   Genes: SGL_RS12840

2. Glutamine phosphoribosyldiphosphate amidotransferase, EC 2.4.2.14
   L-Glutamine + H2O + 5-Phospho-alpha-D-ribose 1-diphosphate → L-Glutamate + Diphosphate + 5-Phospho-beta-D-ribosylamine  (cytosol)
   Genes: SGL_RS13120

3. Phosphoribosylglycinamide synthase, EC 6.3.4.13
   ATP C10H12N5O13P3 + Glycine + 5-Phospho-beta-D-ribosylamine → ADP C10H12N5O10P2 + N1-(5-Phospho-D-ribosyl)glycinamide + H+ + Phosphate  (cytosol)
   Genes: purD

4. Phosphoribosylglycinamide formyltransferase, EC 2.1.2.2
   10-Formyltetrahydrofolate + N1-(5-Phospho-D-ribosyl)glycinamide ⇌ N2-Formyl-N1-(5-phospho-D-ribosyl)glycinamide + H+ + 5,6,7,8-Tetrahydrofolate  (cytosol)
   Genes: SGL_RS14055

5. Phosphoribosylformylglycinamidine synthase, EC 6.3.5.3
   ATP C10H12N5O13P3 + N2-Formyl-N1-(5-phospho-D-ribosyl)glycinamide + L-Glutamine + H2O → ADP C10H12N5O10P2 + 2-(Formamido)-N1-(5-phospho-D-ribosyl)acetamidine + L-Glutamate + H+ + Phosphate  (cytosol)
   Genes: purL and purS and purQ

6. Phosphoribosylaminoimidazole synthase, EC 6.3.3.1
   ATP C10H12N5O13P3 + 2-(Formamido)-N1-(5-phospho-D-ribosyl)acetamidine → ADP C10H12N5O10P2 + 5-amino-1-(5-phospho-D-ribosyl)imidazole + 2 H+ + Phosphate  (cytosol)
   Genes: SGL_RS15145

7. Phosphoribosylaminoimidazolecarboxamide formyltransferase, EC 2.1.2.3
   10-Formyltetrahydrofolate + 5-Amino-1-(5-Phospho-D-ribosyl)imidazole-4-carboxamide ⇌ 5-Formamido-1-(5-phospho-D-ribosyl)imidazole-4-carboxamide + 5,6,7,8-Tetrahydrofolate  (cytosol)
   Genes: purH

8. IMP cyclohydrolase, EC 2.1.2.3, 3.5.4.10
   H2O + IMP C10H11N4O8P ⇌ 5-Formamido-1-(5-phospho-D-ribosyl)imidazole-4-carboxamide  (cytosol)
   Genes: purH

9. GAR transformylase-T, EC 2.1.2.-
   ATP C10H12N5O13P3 + Formate + N1-(5-Phospho-D-ribosyl)glycinamide → ADP C10H12N5O10P2 + N2-Formyl-N1-(5-phospho-D-ribosyl)glycinamide + H+ + Phosphate  (cytosol)
   Genes: purT

10. Orotidine-5'-phosphate decarboxylase, EC 4.1.1.23
   H+ + Orotidine 5'-phosphate → CO2 + UMP C9H11N2O9P  (cytosol)
   Genes: SGL_RS08270

11. CTP synthase (glutamine), EC 6.3.4.2
   ATP C10H12N5O13P3 + L-Glutamine + H2O + UTP C9H11N2O15P3 → ADP C10H12N5O10P2 + CTP C9H12N3O14P3 + L-Glutamate + 2 H+ + Phosphate  (cytosol)
   Genes: pyrG

12. Phosphoribosylaminoimidazolesuccinocarboxamide synthase, EC 6.3.2.6
   5-amino-1-(5-phospho-D-ribosyl)imidazole-4-carboxylate + L-Aspartate + ATP C10H12N5O13P3 ⇌ (S)-2-[5-Amino-1-(5-phospho-D-ribosyl)imidazole-4-carboxamido]succinate + ADP C10H12N5O10P2 + H+ + Phosphate  (cytosol)
   Genes: SGL_RS06690

13. Adenylosuccinate lyase, EC 4.3.2.2
   (S)-2-[5-Amino-1-(5-phospho-D-ribosyl)imidazole-4-carboxamido]succinate ⇌ 5-Amino-1-(5-Phospho-D-ribosyl)imidazole-4-carboxamide + Fumarate  (cytosol)
   Genes: SGL_RS11780

14. Fumarate dependent DHORD, EC 1.3.98.1
   (S)-Dihydroorotate + Fumarate → Orotate C5H3N2O4 + Succinate  (cytosol)
   Genes: SGL_RS16405 or SGL_RS17005

15. Adenylsuccinate lyase, EC 4.3.2.2
   N6-(1,2-Dicarboxyethyl)-AMP ⇌ AMP C10H12N5O7P + Fumarate  (cytosol)
   Genes: SGL_RS11780

16. Adenylosuccinate synthase, EC 6.3.4.4
   L-Aspartate + GTP C10H12N5O14P3 + IMP C10H11N4O8P → N6-(1,2-Dicarboxyethyl)-AMP + GDP C10H12N5O11P2 + 2 H+ + Phosphate  (cytosol)
   Genes: SGL_RS05700

17. IMP dehydrogenase, EC 1.1.1.205
   H2O + IMP C10H11N4O8P + Nicotinamide adenine dinucleotide → H+ + Nicotinamide adenine dinucleotide - reduced + Xanthosine 5'-phosphate  (cytosol)
   Genes: SGL_RS08785

18. GMP synthase, EC 6.3.5.2
   ATP C10H12N5O13P3 + L-Glutamine + H2O + Xanthosine 5'-phosphate → AMP C10H12N5O7P + L-Glutamate + GMP C10H12N5O8P + 2 H+ + Diphosphate  (cytosol)
   Genes: SGL_RS13520

19. GMP synthase, EC 6.3.5.2
   ATP C10H12N5O13P3 + Ammonium + Xanthosine 5'-phosphate → AMP C10H12N5O7P + GMP C10H12N5O8P + 2 H+ + Diphosphate  (cytosol)
   Genes: SGL_RS13520

20. Aspartate carbamoyltransferase, EC 2.1.3.2
   L-Aspartate + Carbamoyl phosphate ⇌ N-Carbamoyl-L-aspartate + H+ + Phosphate  (cytosol)
   Genes: pyrB

21. Dihydroorotase, EC 3.5.2.3
   (S)-Dihydroorotate + H2O ⇌ N-Carbamoyl-L-aspartate + H+  (cytosol)
   Genes: SGL_RS03805 or pyrC

Subsystem: Purine and Pyrimidine Biosynthesis